Organism: Bos taurus
Category: Metabolic
Propagated by homology from PW039847

Summary:
A triglyceride (TG, triacylglycerol, TAG, or triacylglyceride) is an ester derived from glycerol and three fatty acids. Triglycerides are the main constituents of body fat in humans and other animals, as well as vegetable fat. They are also present in the blood to enable the bidirectional transference of adipose fat and blood glucose from the liver, and are a major component of human skin oils. (Wikipedia) De novo biosynthesis of triglycerides is also known as the phosphatidic acid pathway, and it is mainly associated with the liver and adipose tissue. All membrane-localized enzymes are coloured dark green in the image. First, dihydroxyacetone phosphate (or glycerone phosphate) from glycolysis is used by the cytosolic enzyme glycerol-3-phosphate dehydrogenase [NAD(+)] to synthesize sn-glycerol 3-phosphate. Second, the mitochondrial outer membrane enzyme glycerol-3-phosphate acyltransferase esterifies an acyl-group to the sn-1 position of sn-glycerol 3-phosphate to form 1-acyl-sn-glycerol 3-phosphate (lysophosphatidic acid or LPA). The next three steps are localized to the endoplasmic reticulum membrane. The enzyme 1-acyl-sn-glycerol-3-phosphate acyltransferase converts LPA into phosphatidic acid (1,2-diacyl-sn-glycerol 3-phosphate) by esterifying an acyl-group to the sn-2 position of the glycerol backbone. Next, magnesium-dependent phosphatidate phosphatase catalyzes the conversion of phosphatidic acid into diacylglycerol. Last, the enzyme diacylglycerol O-acyltransferase synthesizes triacylglycerol from diacylglycerol and a fatty acyl-CoA.

Reactions among these elements:
1. Dihydroxyacetone phosphate + NADH => Glycerol 3-phosphate + NAD; catalyst: Glycerol-3-phosphate dehydrogenase [NAD(+)], cytoplasmic (GPD1)
2. Anteisopentacosanoyl-CoA + Glycerol 3-phosphate => Coenzyme A + LysoPA(a-25:0/0:0); catalyst: Glycerol-3-phosphate acyltransferase (GNPAT)
3. LysoPA(a-25:0/0:0) + Stearoyl-CoA => Coenzyme A + PA(a-25:0/18:0); catalyst: 1-Acyl-sn-glycerol-3-phosphate acyltransferase (AGPAT1)
4. PA(a-25:0/18:0) + Water => DG(a-25:0/18:0/0:0) + Phosphate; catalyst: Phosphatidate phosphatase

Proteins:
Glycerol-3-phosphate dehydrogenase [NAD(+)], cytoplasmic (GPD1, Q5EA88)

Metabolites:
Anteisopentacosanoyl-CoA; Coenzyme A; DG(a-25:0/18:0/0:0); Dihydroxyacetone phosphate; Glycerol 3-phosphate; Hydrogen Ion; LysoPA(a-25:0/0:0); NAD; NADH; PA(a-25:0/18:0); Phosphate; Stearoyl-CoA; TG(a-25:0/18:0/16:0); Water

Pathway: De Novo Triacylglycerol Biosynthesis TG(a-25:0/18:0/16:0) (PW164775)